Metabolic pathways - Leclercia sp. W6 (part 7 of 10)
KEGG pathway ley01100
Organism: Leclercia sp. W6 (Prokaryotes > Bacteria > Enterobacteria > Leclercia)
Genes are placed on KEGG's reference pathway by orthology. The organism may not use every step.

## Further reactions
2-Oxoadipate <=> Glutaryl-CoA. 2-Oxoadipate + CoA + NAD+ <=> Glutaryl-CoA + CO2 + NADH + H+ (R01933, EC 1.2.1.-). Catalysed by dihydrolipoyl dehydrogenase: lpdA; 2-oxoglutarate dehydrogenase E2 component (dihydrolipoamide succinyltransferase): DVA43_11310.
Malonyl-[acyl-carrier protein] + Hexadecanoyl-[acp] <=> 3-Oxostearoyl-[acp]. Hexadecanoyl-[acp] + Malonyl-[acyl-carrier protein] <=> 3-Oxostearoyl-[acp] + Acyl-carrier protein + CO2 (R07762, EC 2.3.1.179, 2.3.1.41). Catalysed by 3-oxoacyl-[acyl-carrier-protein] synthase I: DVA43_01520; 3-oxoacyl-[acyl-carrier-protein] synthase II: DVA43_09070, DVA43_19240.
3-Oxostearoyl-[acp] <=> (3R)-3-Hydroxyoctadecanoyl-[acyl-carrier protein]. 3-Oxostearoyl-[acp] + NADPH + H+ <=> (3R)-3-Hydroxyoctadecanoyl-[acyl-carrier protein] + NADP+ (R07763, EC 1.1.1.100). Catalysed by 3-oxoacyl-[acyl-carrier protein] reductase: DVA43_00930, DVA43_04250, DVA43_09080, DVA43_19255.
(3R)-3-Hydroxyoctadecanoyl-[acyl-carrier protein] <=> (2E)-Octadecenoyl-[acp]. (3R)-3-Hydroxyoctadecanoyl-[acyl-carrier protein] <=> (2E)-Octadecenoyl-[acp] + H2O (R07764, EC 2.3.1.-, 4.2.1.-). Catalysed by 3-hydroxyacyl-[acyl-carrier-protein] dehydratase: DVA43_13595.
(2E)-Octadecenoyl-[acp] <=> Octadecanoyl-[acyl-carrier protein]. (2E)-Octadecenoyl-[acp] + NADH + H+ <=> Octadecanoyl-[acyl-carrier protein] + NAD+ (R07765, EC 1.3.1.9). Catalysed by enoyl-[acyl-carrier protein] reductase I: fabI.
Octanoic acid <=> [Lipoyl-carrier protein E2]-N6-octanoyl-L-lysine. ATP + Octanoic acid + Lipoyl-carrier protein E2 <=> [Lipoyl-carrier protein E2]-N6-octanoyl-L-lysine + AMP + Diphosphate (R12429, EC 6.3.1.20). Catalysed by lipoate---protein ligase: lplA (DVA43_14510).
Retinol <=> Retinal. Retinol + NAD+ <=> Retinal + NADH + H+ (R02124, EC 1.1.1.1). Catalysed by S-(hydroxymethyl)glutathione dehydrogenase / alcohol dehydrogenase: DVA43_05625; alcohol dehydrogenase, propanol-preferring: DVA43_06305.
Links beta-Carotene and Zeaxanthin. beta-Carotene + 4 Reduced ferredoxin + 2 H+ + 2 Oxygen <=> Zeaxanthin + 4 Oxidized ferredoxin + 2 H2O (R09747, EC 1.14.15.24). Catalysed by beta-carotene 3-hydroxylase: DVA43_10545.
CoA <=> Acyl-carrier protein. CoA + Apo-[acyl-carrier protein] <=> Adenosine 3',5'-bisphosphate + Acyl-carrier protein (R01625, EC 2.7.8.7, 2.7.8.-). Catalysed by holo-[acyl-carrier protein] synthase: DVA43_00340; enterobactin synthetase component D / holo-[acyl-carrier protein] synthase: DVA43_12090; 4'-phosphopantetheinyl transferase: DVA43_19365.
Acyl-carrier protein <=> Pantetheine 4'-phosphate. Acyl-carrier protein + H2O <=> Pantetheine 4'-phosphate + Apo-[acyl-carrier protein] (R01623, EC 3.1.4.14). Catalysed by acyl carrier protein phosphodiesterase: DVA43_12865.
Pantetheine 4'-phosphate <=> Dephospho-CoA. Dephospho-CoA + H2O <=> Pantetheine 4'-phosphate + AMP (R03036, EC 3.6.1.9). Catalysed by nucleoside triphosphate diphosphatase: DVA43_23200.
Acetoacetyl-CoA <=> (S)-3-Hydroxybutanoyl-CoA. (S)-3-Hydroxybutanoyl-CoA + NADP+ <=> Acetoacetyl-CoA + NADPH + H+ (R01976, EC 1.1.1.157). Catalysed by 3-hydroxybutyryl-CoA dehydrogenase: DVA43_05270.
(S)-3-Hydroxybutanoyl-CoA <=> (R)-3-Hydroxybutanoyl-CoA (R03276, EC 5.1.2.3). Catalysed by 3-hydroxyacyl-CoA dehydrogenase / enoyl-CoA hydratase / 3-hydroxybutyryl-CoA epimerase: fadJ; 3-hydroxyacyl-CoA dehydrogenase / enoyl-CoA hydratase / 3-hydroxybutyryl-CoA epimerase / enoyl-CoA isomerase: fadB.
3-Oxopropanoate <=> beta-Alanine. beta-Alanine + 2-Oxoglutarate <=> 3-Oxopropanoate + L-Glutamate (R00908, EC 2.6.1.19). Catalysed by 4-aminobutyrate aminotransferase / (S)-3-amino-2-methylpropionate transaminase / 5-aminovalerate transaminase: DVA43_15170.
Propanoyl-CoA <=> Propanoyl phosphate. Propanoyl-CoA + Orthophosphate <=> Propanoyl phosphate + CoA (R00921, EC 2.3.1.8). Catalysed by phosphate acetyltransferase: DVA43_01650.
Propanoyl-CoA <=> 2-Methylacetoacetyl-CoA. Propanoyl-CoA + Acetyl-CoA <=> CoA + 2-Methylacetoacetyl-CoA (R00927, EC 2.3.1.16). Catalysed by acetyl-CoA acyltransferase: fadI, fadA.
2,5-Dichloro-4-oxohex-2-enedioate <=> 2,5-Dichloro-carboxymethylenebut-2-en-4-olide. 2,5-Dichloro-carboxymethylenebut-2-en-4-olide + H2O <=> 2,5-Dichloro-4-oxohex-2-enedioate (R06835, EC 3.1.1.45). Catalysed by carboxymethylenebutenolidase: DVA43_19010.
Fumarate <=> L-Aspartate. L-Aspartate <=> Fumarate + Ammonia (R00490, EC 4.3.1.1). Catalysed by aspartate ammonia-lyase: aspA (DVA43_15870).
L-Glutamate <=> L-Glutamine. L-Glutamine + H2O <=> L-Glutamate + Ammonia (R00256, EC 3.5.1.2, 6.3.5.5). Catalysed by glutaminase: DVA43_06595; carbamoyl-phosphate synthase large subunit: DVA43_14275; carbamoyl-phosphate synthase small subunit: DVA43_14280.
2-Oxoglutaramate <=> 2-Oxoglutarate. 2-Oxoglutaramate + H2O <=> 2-Oxoglutarate + Ammonia (R00269, EC 3.5.1.3). Catalysed by omega-amidase: DVA43_13395.
L-Glutamate <=> D-Glutamate (R00260, EC 5.1.1.3). Catalysed by glutamate racemase: DVA43_18660.
2-Oxoglutarate <=> L-Glutamate. 2 L-Glutamate + NADP+ <=> L-Glutamine + 2-Oxoglutarate + NADPH + H+ (R00114, EC 1.4.1.13). Catalysed by glutamate synthase (NADPH) large chain: DVA43_20580; glutamate synthase (NADPH) small chain: DVA43_20575.
L-Glutamate <=> (S)-1-Pyrroline-5-carboxylate. (S)-1-Pyrroline-5-carboxylate + NAD+ + 2 H2O <=> L-Glutamate + NADH + H+ (R00707, EC 1.2.1.88). Catalysed by RHH-type transcriptional regulator, proline utilization regulon repressor / proline dehydrogenase / delta 1-pyrroline-5-carboxylate dehydrogenase: DVA43_09485.
2-Hydroxy-3-oxopropanoate <=> 2-Dehydro-3-deoxy-D-glucarate. 2-Hydroxy-3-oxopropanoate + Pyruvate <=> 2-Dehydro-3-deoxy-D-glucarate (R03277, EC 4.1.2.20). Catalysed by 2-dehydro-3-deoxyglucarate aldolase: DVA43_20985.
Glyoxylate <=> Glycolate. Glycolate + NADP+ <=> Glyoxylate + NADPH + H+ (R00465, EC 1.1.1.79). Catalysed by glyoxylate/hydroxypyruvate/2-ketogluconate reductase: DVA43_16745; glyoxylate/hydroxypyruvate reductase: DVA43_09405.
(4R)-4-Hydroxy-2-oxoglutarate <=> L-erythro-4-Hydroxyglutamate. L-erythro-4-Hydroxyglutamate + 2-Oxoglutarate <=> (4R)-4-Hydroxy-2-oxoglutarate + L-Glutamate (R05052, EC 2.6.1.1). Catalysed by aspartate aminotransferase: DVA43_10000.
L-erythro-4-Hydroxyglutamate <=> L-1-Pyrroline-3-hydroxy-5-carboxylate. L-1-Pyrroline-3-hydroxy-5-carboxylate + NAD+ + 2 H2O <=> L-erythro-4-Hydroxyglutamate + NADH + H+ (R04444, EC 1.2.1.88). Catalysed by RHH-type transcriptional regulator, proline utilization regulon repressor / proline dehydrogenase / delta 1-pyrroline-5-carboxylate dehydrogenase: DVA43_09485.
L-erythro-4-Hydroxyglutamate <=> L-1-Pyrroline-3-hydroxy-5-carboxylate. L-1-Pyrroline-3-hydroxy-5-carboxylate + NADP+ + 2 H2O <=> L-erythro-4-Hydroxyglutamate + NADPH + H+ (R04445, EC 1.2.1.88). Catalysed by RHH-type transcriptional regulator, proline utilization regulon repressor / proline dehydrogenase / delta 1-pyrroline-5-carboxylate dehydrogenase: DVA43_09485.
L-erythro-4-Hydroxyglutamate <=> L-4-Hydroxyglutamate semialdehyde. L-erythro-4-Hydroxyglutamate + NADH + H+ <=> L-4-Hydroxyglutamate semialdehyde + NAD+ + H2O (R05051, EC 1.2.1.88). Catalysed by RHH-type transcriptional regulator, proline utilization regulon repressor / proline dehydrogenase / delta 1-pyrroline-5-carboxylate dehydrogenase: DVA43_09485.
Glycolaldehyde <=> Glycolate. Glycolaldehyde + NAD+ + H2O <=> Glycolate + NADH + H+ (R01333, EC 1.2.1.21). Catalysed by lactaldehyde dehydrogenase / glycolaldehyde dehydrogenase: DVA43_05425.
Pyridoxine <=> Pyridoxine phosphate. ATP + Pyridoxine <=> ADP + Pyridoxine phosphate (R01909, EC 2.7.1.35). Catalysed by pyridoxine kinase: DVA43_01170, DVA43_07700.
Pyridoxine <=> Pyridoxine phosphate. Pyridoxine + Orthophosphate <=> Pyridoxine phosphate + H2O (R01911, EC 3.1.3.74). Catalysed by sugar-phosphatase / pyridoxal phosphatase: DVA43_18975.
Glycine <=> L-2-Amino-3-oxobutanoic acid. Acetyl-CoA + Glycine <=> CoA + L-2-Amino-3-oxobutanoic acid (R00371, EC 2.3.1.29). Catalysed by glycine C-acetyltransferase: kbl (DVA43_17005).
Glycine <=> L-Threonine. L-Threonine <=> Glycine + Acetaldehyde (R00751, EC 4.1.2.48). Catalysed by threonine aldolase: DVA43_10285.
L-Threonine <=> L-2-Amino-3-oxobutanoic acid. L-Threonine + NAD+ <=> L-2-Amino-3-oxobutanoic acid + NADH + H+ (R01465, EC 1.1.1.103). Catalysed by threonine 3-dehydrogenase: DVA43_17000.
Ammonia <=> Hydroxylamine. Ammonia + NAD+ + H2O <=> Hydroxylamine + NADH + H+ (R00143, EC 1.7.99.1). Catalysed by hydroxylamine reductase: DVA43_10265.
Ammonia <=> Carbamoyl phosphate. ATP + Ammonia + HCO3- <=> ADP + Carbamoyl phosphate + H2O (R00150, EC 2.7.2.2). Catalysed by carbamate kinase: DVA43_23680.
Pyruvate <=> (S)-Lactate. (S)-Lactate + 2 Ferricytochrome c <=> Pyruvate + 2 Ferrocytochrome c + 2 H+ (R00196, EC 1.1.2.3). Catalysed by L-lactate dehydrogenase (cytochrome): DVA43_16945.
Acetate <=> Acetyl adenylate. ATP + Acetate <=> Diphosphate + Acetyl adenylate (R00316, EC 6.2.1.1). Catalysed by acetyl-CoA synthetase: acs.
Acetyl adenylate <=> Acetyl-CoA. Acetyl adenylate + CoA <=> AMP + Acetyl-CoA (R00236, EC 6.2.1.1). Catalysed by acetyl-CoA synthetase: acs.
Acetaldehyde <=> Acetate. Acetaldehyde + NAD+ + H2O <=> Acetate + NADH + H+ (R00710, EC 1.2.1.3). Catalysed by aldehyde dehydrogenase (NAD+): DVA43_15005.
Acetaldehyde <=> Acetate. Acetaldehyde + NADP+ + H2O <=> Acetate + NADPH + H+ (R00711, EC 1.2.1.-). Catalysed by aldehyde dehydrogenase: DVA43_16880.
Methylphosphonate <=> alpha-D-Ribose 1-methylphosphonate 5-triphosphate. ATP + Methylphosphonate <=> alpha-D-Ribose 1-methylphosphonate 5-triphosphate + Adenine (R10185, EC 2.7.8.37). Catalysed by alpha-D-ribose 1-methylphosphonate 5-triphosphate synthase subunit PhnL: phnL (DVA43_16070); alpha-D-ribose 1-methylphosphonate 5-triphosphate synthase subunit PhnI: DVA43_16055; alpha-D-ribose 1-methylphosphonate 5-triphosphate synthase subunit PhnH: DVA43_16050; alpha-D-ribose 1-methylphosphonate 5-triphosphate synthase subunit PhnG: phnG (DVA43_16045).
alpha-D-Ribose 1-methylphosphonate 5-triphosphate <=> alpha-D-Ribose 1-methylphosphonate 5-phosphate. alpha-D-Ribose 1-methylphosphonate 5-triphosphate + H2O <=> alpha-D-Ribose 1-methylphosphonate 5-phosphate + Diphosphate (R10186, EC 3.6.1.63). Catalysed by alpha-D-ribose 1-methylphosphonate 5-triphosphate diphosphatase: DVA43_16075.
alpha-D-Ribose 1-methylphosphonate 5-phosphate <=> alpha-D-Ribose 1,2-cyclic phosphate 5-phosphate. alpha-D-Ribose 1-methylphosphonate 5-phosphate + S-Adenosyl-L-methionine + Reduced acceptor <=> alpha-D-Ribose 1,2-cyclic phosphate 5-phosphate + Methane + L-Methionine + 5'-Deoxyadenosine + Acceptor (R10204, EC 4.7.1.1). Catalysed by alpha-D-ribose 1-methylphosphonate 5-phosphate C-P lyase: DVA43_16060.
alpha-D-Ribose 1,2-cyclic phosphate 5-phosphate <=> D-Ribose 1,5-bisphosphate. alpha-D-Ribose 1,2-cyclic phosphate 5-phosphate + H2O <=> D-Ribose 1,5-bisphosphate (R10205, EC 3.1.4.55). Catalysed by phosphoribosyl 1,2-cyclic phosphate phosphodiesterase: DVA43_16090.
D-Ribose 1,5-bisphosphate <=> 5-Phospho-alpha-D-ribose 1-diphosphate. D-Ribose 1,5-bisphosphate + ATP <=> 5-Phospho-alpha-D-ribose 1-diphosphate + ADP (R06836, EC 2.7.4.23). Catalysed by ribose 1,5-bisphosphokinase: DVA43_16080.
Methylglyoxal <=> Pyruvate. Methylglyoxal + NAD+ + H2O <=> Pyruvate + NADH + H+ (R00203, EC 1.2.1.22). Catalysed by lactaldehyde dehydrogenase / glycolaldehyde dehydrogenase: DVA43_05425.
Acetyl phosphate <=> Acetate. Acetyl phosphate + H2O <=> Acetate + Orthophosphate (R00317, EC 3.6.1.7). Catalysed by acylphosphatase: DVA43_09790.
Pyruvate <=> Acetyl-CoA. Acetyl-CoA + Formate <=> CoA + Pyruvate (R00212, EC 2.3.1.54). Catalysed by formate C-acetyltransferase: pflB (DVA43_10125).
Pyruvate <=> (S)-Lactate. (S)-Lactate + NAD+ <=> Pyruvate + NADH + H+ (R00703, EC 1.1.1.27). Catalysed by L-lactate dehydrogenase: DVA43_06620.
Pyruvate <=> (R)-Lactate. (R)-Lactate + NAD+ <=> Pyruvate + NADH + H+ (R00704, EC 1.1.1.28). Catalysed by D-lactate dehydrogenase (quinone): DVA43_02290; D-lactate dehydrogenase: DVA43_05185.
Pyruvate <=> L-Cysteine. L-Cysteine + H2O <=> Hydrogen sulfide + Pyruvate + Ammonia (R00782, EC 4.4.1.13, 4.4.1.28). Catalysed by cysteine-S-conjugate beta-lyase: DVA43_22150; cysteine-S-conjugate beta-lyase: DVA43_07625; L-cysteine desulfidase: DVA43_12645.
L-Cystine <=> Thiocysteine. L-Cystine + H2O <=> Pyruvate + Ammonia + Thiocysteine (R02408, EC 4.4.1.13). Catalysed by cysteine-S-conjugate beta-lyase: DVA43_22150; cysteine-S-conjugate beta-lyase: DVA43_07625.
L-Cysteate <=> 3-Sulfopyruvate. L-Cysteate + 2-Oxoglutarate <=> 3-Sulfopyruvate + L-Glutamate (R02433, EC 2.6.1.1). Catalysed by aspartate aminotransferase: DVA43_10000.
D-Alanine <=> D-Alanyl-D-alanine. ATP + 2 D-Alanine <=> ADP + Orthophosphate + D-Alanyl-D-alanine (R01150, EC 6.3.2.4). Catalysed by D-alanine-D-alanine ligase: DVA43_12990, DVA43_14035.
Pyruvate <=> Mercaptopyruvate. Mercaptopyruvate + Thioredoxin <=> Hydrogen sulfide + Pyruvate + Thioredoxin disulfide (R03105, EC 2.8.1.2). Catalysed by thiosulfate/3-mercaptopyruvate sulfurtransferase: DVA43_00540.
L-Cysteine <=> D-Cysteine (R00903, EC 5.1.1.10). Catalysed by amino-acid racemase: DVA43_22920.
D-Cysteine <=> Pyruvate. D-Cysteine + H2O <=> Hydrogen sulfide + Ammonia + Pyruvate (R01874, EC 4.4.1.15). Catalysed by D-cysteine desulfhydrase: DVA43_03260.
Pyruvate <=> Acetate. Pyruvate + Ubiquinone + H2O <=> Acetate + Ubiquinol + CO2 (R03145, EC 1.2.5.1). Catalysed by pyruvate dehydrogenase (quinone): DVA43_10280.
3-Sulfinylpyruvate <=> 3-Sulfino-L-alanine. 3-Sulfino-L-alanine + 2-Oxoglutarate <=> 3-Sulfinylpyruvate + L-Glutamate (R02619, EC 2.6.1.1). Catalysed by aspartate aminotransferase: DVA43_10000.
L-Cysteine + [Enzyme]-cysteine <=> [Enzyme]-S-sulfanylcysteine. [Enzyme]-cysteine + L-Cysteine <=> [Enzyme]-S-sulfanylcysteine + L-Alanine (R07460, EC 2.8.1.7). Catalysed by cysteine desulfurase: DVA43_00490.
Pyruvate <=> (R)-Lactate. (R)-Lactate + Quinone <=> Pyruvate + Hydroquinone (R11591, EC 1.1.5.12). Catalysed by D-lactate dehydrogenase (quinone): DVA43_02290.
Mercaptopyruvate <=> L-Cysteine. L-Cysteine + 2-Oxoglutarate <=> Mercaptopyruvate + Glutamate (R00896, EC 2.6.1.1). Catalysed by aspartate aminotransferase: DVA43_10000.
Methylglyoxal <=> Hydroxyacetone. Methylglyoxal + NADPH + H+ <=> Hydroxyacetone + NADP+ (R02528, EC 1.1.1.-). Catalysed by NADP-dependent alcohol dehydrogenase: DVA43_22135.
Phosphoenolpyruvate <=> Pyruvate. Nucleoside triphosphate + Pyruvate <=> NDP + Phosphoenolpyruvate (R02320, EC 2.7.1.40). Catalysed by pyruvate kinase: pyk, DVA43_07995.
Oxaloacetate <=> L-Aspartate. L-Aspartate + H2O + Oxygen <=> Oxaloacetate + Ammonia + Hydrogen peroxide (R00357, EC 1.4.3.16). Catalysed by L-aspartate oxidase: DVA43_00275.
2-Oxoglutarate <=> Succinyl-CoA. 2-Oxoglutarate + CoA + NAD+ <=> Succinyl-CoA + CO2 + NADH + H+ (R08549, EC 1.2.1.105). Catalysed by 2-oxoglutarate dehydrogenase E1 component: sucA; dihydrolipoyl dehydrogenase: lpdA; 2-oxoglutarate dehydrogenase E2 component (dihydrolipoamide succinyltransferase): DVA43_11310.
D-Glutamate <=> D-Glutamine. D-Glutamine + H2O <=> D-Glutamate + Ammonia (R01579, EC 3.5.1.2). Catalysed by glutaminase: DVA43_06595.
L-Glutamine <=> D-Glutamine (R00579, EC 5.1.1.10). Catalysed by amino-acid racemase: DVA43_22920.
Succinate semialdehyde <=> 2,4-Dihydroxyhept-2-enedioate. Succinate semialdehyde + Pyruvate <=> 2,4-Dihydroxyhept-2-enedioate (R01647, EC 4.1.2.52). Catalysed by 4-hydroxy-2-oxoheptanedioate aldolase: DVA43_07915, hpaI (DVA43_14715).
4-Hydroxybutanoic acid <=> Succinate semialdehyde. 4-Hydroxybutanoic acid + NAD+ <=> Succinate semialdehyde + NADH + H+ (R01644, EC 1.1.1.61). Catalysed by 4-hydroxybutyrate dehydrogenase / sulfolactaldehyde 3-reductase: DVA43_18260.
2-Methylprop-2-enoyl-CoA <=> (S)-3-Hydroxyisobutyryl-CoA. 2-Methylprop-2-enoyl-CoA + H2O <=> (S)-3-Hydroxyisobutyryl-CoA (R04224, EC 4.2.1.17). Catalysed by enoyl-CoA hydratase: DVA43_05260; 3-hydroxyacyl-CoA dehydrogenase / enoyl-CoA hydratase / 3-hydroxybutyryl-CoA epimerase: fadJ; 3-hydroxyacyl-CoA dehydrogenase / enoyl-CoA hydratase / 3-hydroxybutyryl-CoA epimerase / enoyl-CoA isomerase: fadB.
(S)-Methylmalonate semialdehyde <=> Methylmalonate. (S)-Methylmalonate semialdehyde + NAD+ + H2O <=> Methylmalonate + NADH + H+ (R03869, EC 1.2.1.3). Catalysed by aldehyde dehydrogenase (NAD+): DVA43_15005.
(S)-Methylmalonate semialdehyde <=> L-3-Aminoisobutanoate. L-3-Aminoisobutanoate + 2-Oxoglutarate <=> (S)-Methylmalonate semialdehyde + L-Glutamate (R04188, EC 2.6.1.22). Catalysed by 4-aminobutyrate aminotransferase / (S)-3-amino-2-methylpropionate transaminase / 5-aminovalerate transaminase: DVA43_15170.
(9Z,12Z,15Z)-Octadecatrienoic acid <=> Phosphatidylcholine. Phosphatidylcholine + H2O <=> 1-Acyl-sn-glycero-3-phosphocholine + (9Z,12Z,15Z)-Octadecatrienoic acid (R07859, EC 3.1.1.4). Catalysed by phospholipase A1/A2: DVA43_18950.
(9Z,12Z,15Z)-Octadecatrienoic acid <=> Phosphatidylcholine. Phosphatidylcholine + H2O <=> 2-Acyl-sn-glycero-3-phosphocholine + (9Z,12Z,15Z)-Octadecatrienoic acid (R07860, EC 3.1.1.32). Catalysed by phospholipase A1/A2: DVA43_18950.
D-Phenylalanine <=> Phenylpyruvate. D-Phenylalanine + H2O + Quinone <=> Phenylpyruvate + Ammonia + Hydroquinone (R01374, EC 1.4.5.1). Catalysed by D-amino-acid dehydrogenase: DVA43_04135.
2-Phenylacetamide <=> Phenylacetic acid. 2-Phenylacetamide + H2O <=> Phenylacetic acid + Ammonia (R02540, EC 3.5.1.4). Catalysed by amidase: DVA43_04220, DVA43_07870.
Phenylacetic acid <=> Phenylacetaldehyde. Phenylacetaldehyde + NAD+ + H2O <=> Phenylacetic acid + NADH + H+ (R02536, EC 1.2.1.39). Catalysed by phenylacetaldehyde dehydrogenase: DVA43_05210.
L-Phenylalanine <=> N-Acetyl-L-phenylalanine. Acetyl-CoA + L-Phenylalanine <=> CoA + N-Acetyl-L-phenylalanine (R00693, EC 2.3.1.53). Catalysed by L-phenylalanine/L-methionine N-acetyltransferase: DVA43_19560.
L-Phenylalanine <=> 2-Phenylacetamide. L-Phenylalanine + Oxygen <=> 2-Phenylacetamide + CO2 (R00698, EC 1.11.1.21). Catalysed by catalase-peroxidase: katG (DVA43_18580).
4-Hydroxyphenylacetaldehyde <=> 4-Hydroxyphenylacetate. 4-Hydroxyphenylacetaldehyde + NAD+ + H2O <=> 4-Hydroxyphenylacetate + NADH + H+ (R02695, EC 1.2.1.39). Catalysed by phenylacetaldehyde dehydrogenase: DVA43_05210.
4-Hydroxyphenylacetate <=> 3,4-Dihydroxyphenylacetate. 4-Hydroxyphenylacetate + Oxygen + NADH + H+ <=> 3,4-Dihydroxyphenylacetate + NAD+ + H2O (R02698, EC 1.14.14.9). Catalysed by 4-hydroxyphenylacetate 3-monooxygenase: hpaB (DVA43_14770); flavin reductase (NADH): DVA43_14775.
Mandelonitrile <=> Prunasin. Prunasin + H2O <=> Mandelonitrile + D-Glucose (R02558, EC 3.2.1.21). Catalysed by beta-glucosidase: DVA43_02295.
Prunasin <=> Amygdalin. Prunasin + D-Glucose <=> Amygdalin + H2O (R02985, EC 3.2.1.21). Catalysed by beta-glucosidase: DVA43_02295.
Quercetin <=> Isoquercitrin. Isoquercitrin + H2O <=> Quercetin + beta-D-Glucose (R13065, EC 3.2.1.21). Catalysed by beta-glucosidase: DVA43_02295.
4-Coumaryl alcohol <=> p-Hydroxyphenyl lignin (R04007, EC 1.11.1.21). Catalysed by catalase-peroxidase: katG.
Coniferyl alcohol <=> Guaiacyl lignin (R02596, EC 1.11.1.21). Catalysed by catalase-peroxidase: katG.
Sinapyl alcohol <=> Syringyl lignin (R03919, EC 1.11.1.21). Catalysed by catalase-peroxidase: katG.
Itaconate <=> Itaconyl-CoA. ATP + Itaconate + CoA <=> ADP + Orthophosphate + Itaconyl-CoA (R02404, EC 6.2.1.5). Catalysed by succinyl-CoA synthetase alpha subunit: DVA43_11300; succinyl-CoA synthetase beta subunit: DVA43_11305.
Glycerone phosphate <=> Methylglyoxal. Glycerone phosphate <=> Methylglyoxal + Orthophosphate (R01016, EC 4.2.3.3). Catalysed by methylglyoxal synthase: mgsA (DVA43_09825).
D-Ribulose 5-phosphate <=> D-Ribitol 5-phosphate. D-Ribitol 5-phosphate + NADP+ <=> D-Ribulose 5-phosphate + NADPH + H+ (R01525, EC 1.1.1.405). Catalysed by ribitol-5-phosphate 2-dehydrogenase (NADP+) / D-ribitol-5-phosphate cytidylyltransferase: DVA43_14810.
D-Ribulose 5-phosphate <=> D-Ribulose. ATP + D-Ribulose <=> ADP + D-Ribulose 5-phosphate (R01526, EC 2.7.1.16). Catalysed by L-ribulokinase: araB (DVA43_14180).
GTP <=> GMP. GTP + H2O <=> GMP + Diphosphate (R00426, EC 3.6.1.9). Catalysed by nucleoside triphosphate diphosphatase: DVA43_23200.
GTP <=> Guanosine 3'-diphosphate 5'-triphosphate. ATP + GTP <=> AMP + Guanosine 3'-diphosphate 5'-triphosphate (R00429, EC 2.7.6.5). Catalysed by GTP pyrophosphokinase: DVA43_23195; GTP diphosphokinase / guanosine-3',5'-bis(diphosphate) 3'-diphosphatase: DVA43_17150.
Guanosine 3'-diphosphate 5'-triphosphate <=> Guanosine 3',5'-bis(diphosphate). Guanosine 3'-diphosphate 5'-triphosphate + H2O <=> Guanosine 3',5'-bis(diphosphate) + Orthophosphate (R03409, EC 3.6.1.11, 3.6.1.40). Catalysed by exopolyphosphatase / guanosine-5'-triphosphate,3'-diphosphate pyrophosphatase: ppx (DVA43_00955), DVA43_18770.
Guanosine 3',5'-bis(diphosphate) <=> GDP. Guanosine 3',5'-bis(diphosphate) + H2O <=> GDP + Diphosphate (R00336, EC 3.1.7.2). Catalysed by GTP diphosphokinase / guanosine-3',5'-bis(diphosphate) 3'-diphosphatase: DVA43_17150.
GDP <=> GTP. GTP + Pyruvate <=> GDP + Phosphoenolpyruvate (R00430, EC 2.7.1.40). Catalysed by pyruvate kinase: pyk, DVA43_07995.
GTP <=> 3',5'-Cyclic GMP. GTP <=> 3',5'-Cyclic GMP + Diphosphate (R00434, EC 4.6.1.1). Catalysed by adenylate cyclase, class 1: DVA43_18895.
GMP <=> Guanosine. ATP + Guanosine <=> ADP + GMP (R01228, EC 2.7.1.73). Catalysed by inosine kinase: DVA43_12465.
Guanine <=> GMP. GMP + Diphosphate <=> Guanine + 5-Phospho-alpha-D-ribose 1-diphosphate (R01229, EC 2.4.2.22, 2.4.2.8). Catalysed by hypoxanthine phosphoribosyltransferase: DVA43_13860; xanthine phosphoribosyltransferase: DVA43_13320.
Xanthine <=> Xanthosine 5'-phosphate. Xanthosine 5'-phosphate + Diphosphate <=> Xanthine + 5-Phospho-alpha-D-ribose 1-diphosphate (R02142, EC 2.4.2.22, 2.4.2.8). Catalysed by hypoxanthine phosphoribosyltransferase: DVA43_13860; xanthine phosphoribosyltransferase: DVA43_13320.
Xanthosine 5'-phosphate <=> Xanthosine. Xanthosine 5'-phosphate + H2O <=> Xanthosine + Orthophosphate (R02719, EC 3.1.3.5). Catalysed by 5'-nucleotidase: DVA43_11495; 5'/3'-nucleotidase: DVA43_23320; 5'-nucleotidase / UDP-sugar diphosphatase: DVA43_12450.
Xanthosine <=> Xanthine. Xanthosine + Orthophosphate <=> Xanthine + alpha-D-Ribose 1-phosphate (R02297, EC 2.4.2.1). Catalysed by purine-nucleoside phosphorylase: deoD; purine/pyrimidine-nucleoside phosphorylase: DVA43_12930.
dGTP <=> dGMP. dGTP + H2O <=> dGMP + Diphosphate (R01855, EC 3.6.1.-). Catalysed by XTP/dITP diphosphohydrolase: DVA43_22410.
dGTP <=> Deoxyguanosine. dGTP + H2O <=> Deoxyguanosine + Triphosphate (R01856, EC 3.1.5.1). Catalysed by dGTPase: DVA43_13690.
Deoxyguanosine <=> dGMP. dGMP + H2O <=> Deoxyguanosine + Orthophosphate (R01968, EC 3.1.3.5, 3.1.3.89). Catalysed by 5'-nucleotidase: DVA43_11495; 5'/3'-nucleotidase: DVA43_23320; 5'-nucleotidase: DVA43_24030; 5'-deoxynucleotidase: DVA43_01680; 5'-nucleotidase / UDP-sugar diphosphatase: DVA43_12450.
Deoxyguanosine <=> Guanine. Deoxyguanosine + Orthophosphate <=> Guanine + 2-Deoxy-D-ribose 1-phosphate (R01969, EC 2.4.2.1). Catalysed by purine-nucleoside phosphorylase: deoD.
GTP <=> dGTP. GTP + Formate <=> dGTP + CO2 + H2O (R11633, EC 1.1.98.6). Catalysed by ribonucleoside-triphosphate reductase (formate): DVA43_15345.
Dihydrofolate <=> Folate. Dihydrofolate + NAD+ <=> Folate + NADH + H+ (R02235, EC 1.5.1.3). Catalysed by dihydrofolate reductase: DVA43_14245.
Folate <=> Tetrahydrofolate. Tetrahydrofolate + 2 NAD+ <=> Folate + 2 NADH + 2 H+ (R00937, EC 1.5.1.3). Catalysed by dihydrofolate reductase: DVA43_14245.
Tetrahydrofolate <=> 10-Formyltetrahydrofolate. 10-Formyltetrahydrofolate + H2O <=> Formate + Tetrahydrofolate (R00944, EC 3.5.1.10). Catalysed by formyltetrahydrofolate deformylase: purU (DVA43_04565).
Folinic acid <=> 5,10-Methenyltetrahydrofolate. ATP + Folinic acid + H+ <=> ADP + Orthophosphate + 5,10-Methenyltetrahydrofolate (R02301, EC 6.3.3.2). Catalysed by 5-formyltetrahydrofolate cyclo-ligase: DVA43_22675.
Tetrahydrofolate <=> 10-Formyltetrahydrofolate. L-Methionyl-tRNA + 10-Formyltetrahydrofolate <=> Tetrahydrofolate + N-Formylmethionyl-tRNA (R03940, EC 2.1.2.9). Catalysed by methionyl-tRNA formyltransferase: DVA43_20240.
Tetrahydrofolate <=> 5,10-Methenyltetrahydrofolate. 5'-Phosphoribosylglycinamide + 5,10-Methenyltetrahydrofolate + H2O <=> 5'-Phosphoribosyl-N-formylglycinamide + Tetrahydrofolate (R04326, EC 2.1.2.2). Catalysed by phosphoribosylglycinamide formyltransferase 1: DVA43_00965.
Folate <=> Tetrahydrofolate. Tetrahydrofolate + 2 NADP+ <=> Folate + 2 NADPH + 2 H+ (R00940, EC 1.5.1.3). Catalysed by dihydrofolate reductase: DVA43_14245.
Dihydrofolate <=> Folate. Dihydrofolate + NADP+ <=> Folate + NADPH + H+ (R02236, EC 1.5.1.3). Catalysed by dihydrofolate reductase: DVA43_14245.
Thiosulfate <=> Sulfite. Thiosulfate + Cyanide ion <=> Sulfite + Thiocyanate (R01931, EC 2.8.1.1). Catalysed by thiosulfate/3-mercaptopyruvate sulfurtransferase: DVA43_00540; thiosulfate sulfurtransferase: DVA43_19645.
P1,P4-Bis(5'-adenosyl)tetraphosphate <=> ADP. P1,P4-Bis(5'-adenosyl)tetraphosphate + H2O <=> 2 ADP (R00125, EC 3.6.1.41). Catalysed by bis(5'-nucleosyl)-tetraphosphatase (symmetrical): apaH (DVA43_14240).
AMP <=> Adenine. AMP + H2O <=> Adenine + D-Ribose 5-phosphate (R00182, EC 3.2.2.4). Catalysed by AMP nucleosidase: DVA43_02995; pyrimidine/purine-5'-nucleotide nucleosidase: DVA43_23135.
Adenosine <=> Adenine. Adenosine + Orthophosphate <=> Adenine + alpha-D-Ribose 1-phosphate (R01561, EC 2.4.2.1). Catalysed by purine-nucleoside phosphorylase: deoD; purine-nucleoside/S-methyl-5'-thioadenosine phosphorylase / adenosine deaminase: DVA43_00180; purine/pyrimidine-nucleoside phosphorylase: DVA43_12930.
AMP <=> Adenine. AMP + Diphosphate <=> Adenine + 5-Phospho-alpha-D-ribose 1-diphosphate (R00190, EC 2.4.2.7). Catalysed by adenine phosphoribosyltransferase: DVA43_12500.
ATP <=> AMP. ATP + H2O <=> AMP + Diphosphate (R00087, EC 3.6.1.9). Catalysed by nucleoside triphosphate diphosphatase: DVA43_23200.
ATP <=> 3',5'-Cyclic AMP. ATP <=> 3',5'-Cyclic AMP + Diphosphate (R00089, EC 4.6.1.1). Catalysed by adenylate cyclase, class 1: DVA43_18895.
3',5'-Cyclic AMP <=> AMP. 3',5'-Cyclic AMP + H2O <=> AMP (R00191, EC 3.1.4.53). Catalysed by 3',5'-cyclic-AMP phosphodiesterase: DVA43_22040.
dATP <=> dADP. dATP + Pyruvate <=> dADP + Phosphoenolpyruvate (R01138, EC 2.7.1.40). Catalysed by pyruvate kinase: pyk, DVA43_07995.
dADP <=> dAMP. ATP + dAMP <=> ADP + dADP (R01547, EC 2.7.4.3). Catalysed by adenylate kinase: DVA43_12475.
dAMP <=> Deoxyadenosine. dAMP + H2O <=> Deoxyadenosine + Orthophosphate (R02088, EC 3.1.3.5, 3.1.3.89). Catalysed by 5'-nucleotidase: DVA43_11495; 5'/3'-nucleotidase: DVA43_23320; 5'-nucleotidase: DVA43_24030; 5'-deoxynucleotidase: DVA43_01680; 5'-nucleotidase / UDP-sugar diphosphatase: DVA43_12450.
Deoxyadenosine <=> Deoxyinosine. Deoxyadenosine + H2O <=> Deoxyinosine + Ammonia (R02556, EC 3.5.4.4). Catalysed by adenosine deaminase: DVA43_07630.
Deoxyadenosine <=> Adenine. Deoxyadenosine + Orthophosphate <=> Adenine + 2-Deoxy-D-ribose 1-phosphate (R02557, EC 2.4.2.1). Catalysed by purine-nucleoside phosphorylase: deoD.
ATP <=> dATP. ATP + Formate <=> dATP + CO2 + H2O (R11634, EC 1.1.98.6). Catalysed by ribonucleoside-triphosphate reductase (formate): DVA43_15345.
Methanesulfonic acid <=> Sulfite. Methanesulfonic acid + Reduced FMN + Oxygen <=> FMN + Sulfite + H2O + Formaldehyde (R10206, EC 1.14.14.34, 1.14.14.5). Catalysed by FMN reductase: DVA43_09925; alkanesulfonate monooxygenase: ssuD (DVA43_09935).
